One subsystem of Path2Models BMID000000141139, a genome-scale metabolic model of Stenotrophomonas maltophilia (strain R551-3): 27 reactions and 31 genes.
The model assigns no subsystems; reactions are grouped by the KEGG pathway of their KEGG reaction, so a group may be only a fragment of its pathway. Arrows are two-way because the pipeline did not curate directions.

- H2O + heme b + Farnesyl diphosphate <=> diphosphate(3-) + ferroheme o in the intracellular. protoheme IX farnesyltransferase (EC 2.5.1.-), encoded by Smal_0319 or MetaCyc_GH1H_331_MONOMER.
- ferroheme o <=> heme a in the intracellular. R07412, encoded by Smal_0318.
- ATP + L-glutamate + tRNA(Glu) <=> diphosphate(3-) + AMP + L-glutamyl-tRNA(Glu) in the intracellular. L-glutamate:tRNA(Glu) ligase (AMP-forming) (EC 6.1.1.17, 6.1.1.24), encoded by Smal_1209 or MetaCyc_GH1H_1243_MONOMER or MetaCyc_GH1H_2812_MONOMER.
- H(+) + NADPH + L-glutamyl-tRNA(Glu) <=> (S)-4-amino-5-oxopentanoic acid zwitterion + NADP(+) + tRNA(Glu) in the intracellular. L-glutamate-semialdehyde: NADP+ oxidoreductase(L-glutamyl-tRNA(Glu)-forming) (EC 1.2.1.70), encoded by Smal_0722 or MetaCyc_GH1H_735_MONOMER.
- 5-aminolevulinate <=> (S)-4-amino-5-oxopentanoic acid zwitterion in the intracellular. (S)-4-Amino-5-oxopentanoate 4,5-aminomutase (EC 5.4.3.8), encoded by Smal_3288 or MetaCyc_GH1H_3363_MONOMER.
- H2O + NADP(+) + 131-hydroxy-magnesium-protoporphyrin IX 13-monomethyl ester <=> H(+) + dioxygen + NADPH + magnesium-protoporphyrin IX 13-monomethyl ester in the intracellular. magnesium-protoporphyrin-IX 13-monomethyl ester,NADPH:oxygen oxidoreductase (hydroxylating) (EC 1.14.13.81), no gene assigned.
- S-adenosyl-L-homocysteine + magnesium-protoporphyrin IX 13-monomethyl ester <=> S-adenosyl-L-methionine + Mg-protoporphyrin in the intracellular. S-adenosyl-L-methionine:magnesium-protoporphyrin-IX O-methyltransferase (EC 2.1.1.11), no gene assigned.
- 2 CO(2) + 2 5'-deoxyadenosine + protoporphyrinogen(2-) + 2 L-methionine zwitterion <=> 2 S-adenosyl-L-methionine + coproporphyrinogen III(4-) in the intracellular. coproporphyrinogen-III:S-adenosyl-L-methionine oxidoreductase(decarboxylating) (EC 1.3.99.22), encoded by Smal_1429 or Smal_3273 or Smal_3938 or MetaCyc_GH1H_1474_MONOMER or MetaCyc_GH1H_3347_MONOMER.
- H(+) + 2 S-adenosyl-L-homocysteine + dihydrosirohydrochlorin <=> 2 S-adenosyl-L-methionine + uroporphyrinogen III(8-) in the intracellular. S-adenosyl-L-methionine:uroporphyrin-III C-methyltransferase (EC 2.1.1.107), encoded by Smal_0130.
- 4 H(+) + uroporphyrinogen III(8-) <=> 4 CO(2) + coproporphyrinogen III(4-) in the intracellular. Uroporphyrinogen-III carboxy-lyase (EC 4.1.1.37), encoded by Smal_3039 or MetaCyc_GH1H_3110_MONOMER.
- 2 H(+) + dioxygen + coproporphyrinogen III(4-) <=> 2 CO(2) + 2 H2O + protoporphyrinogen(2-) in the intracellular. Coproporphyrinogen:oxygen oxidoreductase(decarboxylating) (EC 1.3.3.3), encoded by Smal_3938 or Smal_1429 or Smal_3273 or MetaCyc_GH1H_4018_MONOMER.
- 4 H(+) + uroporphyrinogen I <=> 4 CO(2) + coproporphyrinogen I in the intracellular. Uroporphyrinogen I carboxy-lyase (EC 4.1.1.37), encoded by Smal_3039 or MetaCyc_GH1H_3110_MONOMER.
- 3 hydrogen peroxide + Protoporphyrin <=> protoporphyrinogen(2-) + 3 dioxygen in the intracellular. protoporphyrinogen-IX:oxygen oxidoreductase (EC 1.3.3.4), no gene assigned.
- 2 H2O + NADP(+) + 131-oxo-magnesium-protoporphyrin IX 13-monomethyl ester <=> H(+) + dioxygen + NADPH + 131-hydroxy-magnesium-protoporphyrin IX 13-monomethyl ester in the intracellular. magnesium-protoporphyrin-IX 13-monomethyl ester,NADPH:oxygen oxidoreductase (hydroxylating) (EC 1.14.13.81), no gene assigned.
- 2 H2O + NADP(+) + divinyl protochlorophyllide a <=> H(+) + dioxygen + NADPH + 131-oxo-magnesium-protoporphyrin IX 13-monomethyl ester in the intracellular. magnesium-protoporphyrin-IX 13-monomethyl ester,NADPH:oxygen oxidoreductase (hydroxylating) (EC 1.14.13.81), no gene assigned.
- H2O + uroporphyrinogen III(8-) <=> preuroporphyrinogen(8-) in the intracellular. Hydroxymethylbilane hydro-lyase(cyclizing) (EC 4.2.1.75), encoded by Smal_0131.
- H2O + 4 porphobilinogen(1-) <=> 4 NH4(+) + preuroporphyrinogen(8-) in the intracellular. porphobilinogen:(4-[2-carboxyethyl]-3-[carboxymethyl]pyrrol-2-yl)methyltransferase (hydrolysing) (EC 2.5.1.61, 4.2.1.24, 4.3.1.8), encoded by Smal_3530.
- H2O + ATP + Mg(2+) + Protoporphyrin <=> 3 H(+) + ADP + phosphate + Mg-protoporphyrin in the intracellular. Magnesium-protoporphyrin IX chelatase (EC 6.6.1.1), encoded by MetaCyc_GH1H_3860_MONOMER.
- H(+) + NADPH + monovinyl protochlorophyllide a <=> NADP(+) + chlorophyllide a in the intracellular. Chlorophyllide-a:NADP+ 7,8-oxidoreductase (EC 1.3.1.33), no gene assigned.
- reduced ferredoxin + 2 ATP + chlorophyllide a <=> oxidized ferredoxin + 2 ADP + 2 phosphate + monovinyl protochlorophyllide a in the intracellular. ATP-dependent ferredoxin:protochlorophyllide-a 7,8-oxidoreductase (EC 1.3.7.7), no gene assigned.
- H(+) + NADPH + divinyl protochlorophyllide a <=> NADP(+) + monovinyl protochlorophyllide a in the intracellular. chlorophyllide-a:NADP+ oxidoreductase (EC 1.3.1.33, 1.3.1.75), no gene assigned.
- 2 H(+) + heme b <=> Fe(2+) + Protoporphyrin in the intracellular. protoheme ferro-lyase (protoporphyrin-forming) (EC 4.99.1.1), encoded by Smal_3991 or MetaCyc_GH1H_4071_MONOMER.
- H(+) + 2 H2O + porphobilinogen(1-) <=> 2 5-aminolevulinate in the intracellular. 5-aminolevulinate hydro-lyase (adding 5-aminolevulinate and cyclizing; porphobilinogen-forming) (EC 4.2.1.24), encoded by Smal_3859 or MetaCyc_GH1H_3938_MONOMER.
- H(+) + ATP + Cob(I)yrinate a,c diamide <=> adenosylcob(III)yrinate a,c-diamide + triphosphate(4-) in the intracellular. ATP:cob(I)yrinic acid-a,c-diamide Cobeta-adenosyltransferase (EC 2.5.1.17), encoded by Smal_0673.
- H(+) + cob(I)inamide + ATP <=> triphosphate(4-) + adenosylcobinamide in the intracellular. ATP:cobinamide Cobeta-adenosyltransferase (EC 2.5.1.17), encoded by Smal_0673 or MetaCyc_GH1H_686_MONOMER.
- H(+) + ATP + cob(I)alamin <=> triphosphate(4-) + adenosylcobalamin in the intracellular. ATP:cob(I)alamin Co-beta-adenosyltransferase (EC 2.5.1.17), encoded by MetaCyc_GH1H_686_MONOMER.
- 2 H2O + 2 ATP + 2 L-glutamine zwitterion + hydrogenobyrinate <=> 2 H(+) + 2 ADP + 2 L-glutamate + 2 phosphate + hydrogenobyrinate a,c-diamide in the intracellular. R05224 (EC 6.3.5.9), encoded by MetaCyc_GH1H_1910_MONOMER or MetaCyc_GH1H_1917_MONOMER or MetaCyc_GH1H_4046_MONOMER.

Genes: Smal_1429, Smal_3273, Smal_3938, MetaCyc_GH1H_1474_MONOMER, MetaCyc_GH1H_3347_MONOMER, MetaCyc_GH1H_4018_MONOMER, Smal_0319, MetaCyc_GH1H_331_MONOMER, Smal_3991, MetaCyc_GH1H_4071_MONOMER, Smal_3039, MetaCyc_GH1H_3110_MONOMER, Smal_0131, Smal_0130, Smal_3530, Smal_3859, MetaCyc_GH1H_3938_MONOMER, Smal_3288, MetaCyc_GH1H_3363_MONOMER, Smal_0722, MetaCyc_GH1H_735_MONOMER, Smal_1209, MetaCyc_GH1H_1243_MONOMER, MetaCyc_GH1H_2812_MONOMER, Smal_0673, MetaCyc_GH1H_686_MONOMER, Smal_0318, MetaCyc_GH1H_1910_MONOMER, MetaCyc_GH1H_1917_MONOMER, MetaCyc_GH1H_4046_MONOMER, MetaCyc_GH1H_3860_MONOMER

Subsystem: Porphyrin and chlorophyll metabolism